# Aminobenzoate degradation - Streptomyces sp. PAMC 26508
KEGG pathway strp00627
Organism: Streptomyces sp. PAMC 26508 (Prokaryotes > Bacteria > Actinomycetota > Streptomyces)
Projected from a reference pathway through KEGG orthologs, so not all of it need apply to this organism.
Class: Metabolism > Xenobiotics biodegradation and metabolism

[Reactions]
  Anthranilate => Anthraniloyl-CoA. ATP + Anthranilate + CoA <=> AMP + Diphosphate + Anthraniloyl-CoA (R00982, EC 6.2.1.32). Catalysed by 2-aminobenzoate-CoA ligase: F750_5507.
  Anthraniloyl-CoA => 2-Amino-5-oxocyclohex-1-enecarbonyl-CoA. Anthraniloyl-CoA + Oxygen + 2 NADH + 2 H+ <=> 2-Amino-5-oxocyclohex-1-enecarbonyl-CoA + H2O + 2 NAD+ (R03998, EC 1.14.13.40). Catalysed by anthraniloyl-CoA monooxygenase: F750_5505.
  Anthraniloyl-CoA => 2-Amino-5-oxocyclohex-1-enecarbonyl-CoA. Anthraniloyl-CoA + Oxygen + 2 NADPH + 2 H+ <=> 2-Amino-5-oxocyclohex-1-enecarbonyl-CoA + H2O + 2 NADP+ (R03999, EC 1.14.13.40). Catalysed by anthraniloyl-CoA monooxygenase: F750_5505.
  Benzoyl phosphate => Benzoate. Benzoyl phosphate + H2O <=> Benzoate + Orthophosphate (R01421, EC 3.6.1.7). Catalysed by acylphosphatase: F750_5123.
  Phenol => 4-Hydroxybenzoate. 4-Hydroxybenzoate <=> Phenol + CO2 (R01238, EC 4.1.1.61). Catalysed by flavin prenyltransferase: ubiX (F750_3114).
  Crotonoyl-CoA => (S)-3-Hydroxybutanoyl-CoA. (S)-3-Hydroxybutanoyl-CoA <=> Crotonoyl-CoA + H2O (R03026, EC 4.2.1.17). Catalysed by enoyl-CoA hydratase: F750_4949.
  Benzamide => Benzoate. Benzamide + H2O <=> Benzoate + Ammonia (R05590, EC 3.5.1.4). Catalysed by amidase: F750_5901.
  2-Pyrone-4,6-dicarboxylate => (1E)-4-Oxobut-1-ene-1,2,4-tricarboxylate. 2-Pyrone-4,6-dicarboxylate + H2O <=> (1E)-4-Oxobut-1-ene-1,2,4-tricarboxylate (R04277, EC 3.1.1.57). Catalysed by 2-pyrone-4,6-dicarboxylate lactonase: F750_6349.
